Cardiolipin Biosynthesis CL(i-13:0/i-15:0/i-20:0/24:0) (PW537919)

Organism: Mus musculus
Category: Metabolic
Propagated by homology from PW449506

Description:
Cardiolipin (CL) is an important component of the inner mitochondrial membrane where it constitutes about 20% of the total lipid composition. It is essential for the optimal function of numerous enzymes that are involved in mitochondrial energy metabolism (Wikipedia). Cardiolipin biosynthesis occurs mainly in the mitochondria, but there also exists an alternative synthesis route for CDP-diacylglycerol that takes place in the endoplasmic reticulum. This second route may supplement this pathway. All membrane-localized enzymes are coloured dark green in the image. First, dihydroxyacetone phosphate (or glycerone phosphate) from glycolysis is used by the cytosolic enzyme glycerol-3-phosphate dehydrogenase [NAD(+)] to synthesize sn-glycerol 3-phosphate. Second, the mitochondrial outer membrane enzyme glycerol-3-phosphate acyltransferase esterifies an acyl-group to the sn-1 position of sn-glycerol 3-phosphate to form 1-acyl-sn-glycerol 3-phosphate (lysophosphatidic acid or LPA). Third, the enzyme 1-acyl-sn-glycerol-3-phosphate acyltransferase converts LPA into phosphatidic acid (PA or 1,2-diacyl-sn-glycerol 3-phosphate) by esterifying an acyl-group to the sn-2 position of the glycerol backbone. PA is then transferred to the inner mitochondrial membrane to continue cardiolipin synthesis. Fourth, magnesium-dependent phosphatidate cytidylyltransferase catalyzes the conversion of PA into CDP-diacylglycerol. Fifth, CDP-diacylglycerol--glycerol-3-phosphate 3-phosphatidyltransferase synthesizes phosphatidylglycerophosphate (PGP). Sixth, phosphatidylglycerophosphatase and protein-tyrosine phosphatase dephosphorylates PGP to form phosphatidylglycerol (PG). Last, cardiolipin synthase catalyzes the synthesis of cardiolipin by transferring a phosphatidyl group from a second CDP-diacylglycerol to PG. It requires a divalent metal cation cofactor.

Reactions among these elements:
1. Dihydroxyacetone phosphate + NADH => Glycerol 3-phosphate + NAD; catalyst: Glycerol-3-phosphate dehydrogenase [NAD(+)], cytoplasmic (Gpd1)
2. Isotridecanoyl-CoA + Glycerol 3-phosphate => Coenzyme A + LysoPA(i-13:0/0:0); catalyst: Glycerol-3-phosphate acyltransferase
3. LysoPA(i-13:0/0:0) + Isopentadecanoyl-CoA => PA(i-13:0/i-15:0) + Coenzyme A; catalyst: 1-Acyl-sn-glycerol-3-phosphate acyltransferase epsilon
4. Cytidine triphosphate + PA(i-13:0/i-15:0) => Pyrophosphate + CDP-DG(i-13:0/i-15:0); catalyst: Phosphatidate cytidylyltransferase 2
5. CDP-DG(i-13:0/i-15:0) + Glycerol 3-phosphate => PGP(i-13:0/i-15:0) + Cytidine monophosphate; catalyst: CDP-diacylglycerol--glycerol-3-phosphate 3-phosphatidyltransferase, mitochondrial

Proteins:
Glycerol-3-phosphate dehydrogenase [NAD(+)], cytoplasmic (Gpd1, P13707); Glycerol-3-phosphate dehydrogenase [NAD(+)], cytoplasmic (Gpd1, Q5DTS5); 1-Acyl-sn-glycerol-3-phosphate acyltransferase epsilon (Agpat5, Q9D1E8); 1-acyl-sn-glycerol-3-phosphate acyltransferase epsilon (Agpat5, Q8CGN6); Phosphatidate cytidylyltransferase 2 (Cds2, Q99L43); Phosphatidate cytidylyltransferase 2 (Cds2, Q6NSU1); CDP-diacylglycerol--glycerol-3-phosphate 3-phosphatidyltransferase, mitochondrial (Pgs1, Q8BHF7); CDP-diacylglycerol--glycerol-3-phosphate 3-phosphatidyltransferase, mitochondrial (Pgs1, Q8R4R7); Phosphatidylglycerophosphatase and protein-tyrosine phosphatase 1 (Ptpmt1, Q66GT5); Phosphatidylglycerophosphatase and protein-tyrosine phosphatase 1 (Ptpmt1, Q9D622); Glycerol-3-phosphate acyltransferase; Cardiolipin synthase

Genes in the diagram:
Gpam, Crls1

Metabolites:
CDP-DG(i-13:0/i-15:0); Coenzyme A; Cytidine monophosphate; Cytidine triphosphate; Dihydroxyacetone phosphate; Glycerol 3-phosphate; Hydrogen Ion; Isopentadecanoyl-CoA; Isotridecanoyl-CoA; LysoPA(i-13:0/0:0); NAD; NADH; PA(i-13:0/i-15:0); PG(16:0/16:0); PGP(i-13:0/i-15:0); Phosphate; Pyrophosphate; Water